Pathway: Metabolic pathways - Photobacterium atrarenae (part 7 of 9)
KEGG pathway pate01100
Organism: Photobacterium atrarenae (Prokaryotes > Bacteria > other Gammaproteobacteria > Photobacterium)
Genes are placed on KEGG's reference pathway by orthology. The organism may not use every step.
Only part of this genome's gene assignments is listed here.

Further reactions:
Pyruvate <=> Mercaptopyruvate. Mercaptopyruvate + Thioredoxin <=> Hydrogen sulfide + Pyruvate + Thioredoxin disulfide (R03105, EC 2.8.1.2). Catalysed by thiosulfate/3-mercaptopyruvate sulfurtransferase: NNL38_24175.
3-Sulfinylpyruvate <=> 3-Sulfino-L-alanine. 3-Sulfino-L-alanine + 2-Oxoglutarate <=> 3-Sulfinylpyruvate + L-Glutamate (R02619, EC 2.6.1.1). Catalysed by aspartate aminotransferase: NNL38_16295.
L-Cysteine + [Enzyme]-cysteine <=> [Enzyme]-S-sulfanylcysteine. [Enzyme]-cysteine + L-Cysteine <=> [Enzyme]-S-sulfanylcysteine + L-Alanine (R07460, EC 2.8.1.7). Catalysed by cysteine desulfurase: NNL38_12545.
Sulfoacetaldehyde <=> Acetyl phosphate. Sulfoacetaldehyde + Orthophosphate <=> Acetyl phosphate + Sulfite (R05651, EC 2.3.3.15). Catalysed by sulfoacetaldehyde acetyltransferase: xsc (NNL38_09520).
Mercaptopyruvate <=> L-Cysteine. L-Cysteine + 2-Oxoglutarate <=> Mercaptopyruvate + Glutamate (R00896, EC 2.6.1.1). Catalysed by aspartate aminotransferase: NNL38_16295.
Methylglyoxal <=> Hydroxyacetone. Methylglyoxal + NADPH + H+ <=> Hydroxyacetone + NADP+ (R02528, EC 1.1.1.-). Catalysed by NADP-dependent alcohol dehydrogenase: NNL38_17705.
Phosphoenolpyruvate <=> Pyruvate. Nucleoside triphosphate + Pyruvate <=> NDP + Phosphoenolpyruvate (R02320, EC 2.7.1.40). Catalysed by pyruvate kinase: pyk, pykF.
Oxaloacetate <=> L-Aspartate. L-Aspartate + H2O + Oxygen <=> Oxaloacetate + Ammonia + Hydrogen peroxide (R00357, EC 1.4.3.16). Catalysed by L-aspartate oxidase: nadB.
Oxaloacetate <=> Pyruvate. Oxaloacetate + 2 Sodium cation <=> Pyruvate + CO2 + 2 Sodium cation (R12212, EC 7.2.4.2). Catalysed by oxaloacetate decarboxylase (Na+ extruding) subunit alpha: oadA (NNL38_02630); oxaloacetate decarboxylase (Na+ extruding) subunit gamma: NNL38_02625; carboxybiotin decarboxylase: NNL38_02635.
Glyoxylate <=> Glycolate. Glycolate + NAD+ <=> Glyoxylate + NADH + H+ (R00717, EC 1.1.1.29). Catalysed by glycerate dehydrogenase: NNL38_14120.
2-Oxoglutarate <=> Succinyl-CoA. 2-Oxoglutarate + CoA + NAD+ <=> Succinyl-CoA + CO2 + NADH + H+ (R08549, EC 1.2.1.105). Catalysed by 2-oxoglutarate dehydrogenase E1 component: sucA; dihydrolipoyl dehydrogenase: NNL38_01065, lpdA; 2-oxoglutarate dehydrogenase E2 component (dihydrolipoamide succinyltransferase): odhB.
D-Glutamate <=> D-Glutamine. D-Glutamine + H2O <=> D-Glutamate + Ammonia (R01579, EC 3.5.1.2). Catalysed by glutaminase: glsB.
2-Hydroxy-6-oxoocta-2,4,7-trienoate <=> 3-Vinylcatechol. 3-Vinylcatechol + Oxygen <=> 2-Hydroxy-6-oxoocta-2,4,7-trienoate (R05404, EC 1.13.11.2). Catalysed by catechol 2,3-dioxygenase: NNL38_21625.
2-Methylprop-2-enoyl-CoA <=> (S)-3-Hydroxyisobutyryl-CoA. 2-Methylprop-2-enoyl-CoA + H2O <=> (S)-3-Hydroxyisobutyryl-CoA (R04224, EC 4.2.1.17). Catalysed by 3-hydroxyacyl-CoA dehydrogenase / enoyl-CoA hydratase / 3-hydroxybutyryl-CoA epimerase: fadJ; 3-hydroxyacyl-CoA dehydrogenase / enoyl-CoA hydratase / 3-hydroxybutyryl-CoA epimerase / enoyl-CoA isomerase: fadB.
(S)-3-Hydroxyisobutyrate <=> (S)-Methylmalonate semialdehyde. (S)-3-Hydroxyisobutyrate + NAD+ <=> (S)-Methylmalonate semialdehyde + NADH + H+ (R05066, EC 1.1.1.31). Catalysed by 3-hydroxyisobutyrate dehydrogenase: mmsB (NNL38_16105).
(S)-Methylmalonate semialdehyde <=> Propanoyl-CoA. (S)-Methylmalonate semialdehyde + CoA + NAD+ <=> Propanoyl-CoA + CO2 + NADH + H+ (R00935, EC 1.2.1.27). Catalysed by malonate-semialdehyde dehydrogenase (acetylating) / methylmalonate-semialdehyde dehydrogenase: NNL38_16125, NNL38_19430, NNL38_22740.
(S)-Methylmalonate semialdehyde <=> Methylmalonate. (S)-Methylmalonate semialdehyde + NAD+ + H2O <=> Methylmalonate + NADH + H+ (R03869, EC 1.2.1.3). Catalysed by aldehyde dehydrogenase (NAD+): NNL38_08125.
(S)-Methylmalonate semialdehyde <=> L-3-Aminoisobutanoate. L-Alanine + (S)-Methylmalonate semialdehyde <=> Pyruvate + L-3-Aminoisobutanoate (R04187, EC 2.6.1.18). Catalysed by beta-alanine--pyruvate transaminase: NNL38_19425, NNL38_20645.
2-Methylpropanoyl-CoA <=> [Dihydrolipoyllysine-residue (2-methylpropanoyl)transferase] S-(2-methylpropanoyl)dihydrolipoyllysine. 2-Methylpropanoyl-CoA + Enzyme N6-(dihydrolipoyl)lysine <=> CoA + [Dihydrolipoyllysine-residue (2-methylpropanoyl)transferase] S-(2-methylpropanoyl)dihydrolipoyllysine (R02662, EC 2.3.1.168). Catalysed by 2-oxoisovalerate dehydrogenase E2 component (dihydrolipoyl transacylase): NNL38_24245.
D-Phenylalanine <=> Phenylpyruvate. D-Phenylalanine + H2O + Quinone <=> Phenylpyruvate + Ammonia + Hydroquinone (R01374, EC 1.4.5.1). Catalysed by D-amino-acid dehydrogenase: NNL38_19240.
Phenylpyruvate <=> 2-Hydroxyphenylacetate. Phenylpyruvate + Oxygen <=> 2-Hydroxyphenylacetate + CO2 (R01372, EC 1.13.11.27). Catalysed by 4-hydroxyphenylpyruvate dioxygenase: hppD.
L-Phenylalanine <=> N-Acetyl-L-phenylalanine. Acetyl-CoA + L-Phenylalanine <=> CoA + N-Acetyl-L-phenylalanine (R00693, EC 2.3.1.53). Catalysed by L-phenylalanine/L-methionine N-acetyltransferase: NNL38_21790.
L-Phenylalanine <=> 2-Phenylacetamide. L-Phenylalanine + Oxygen <=> 2-Phenylacetamide + CO2 (R00698, EC 1.11.1.21). Catalysed by catalase-peroxidase: katG (NNL38_21325).
L-Phenylalanine <=> L-Tyrosine. Tetrahydrobiopterin + L-Phenylalanine + Oxygen <=> Dihydrobiopterin + L-Tyrosine + H2O (R01795, EC 1.14.16.1). Catalysed by phenylalanine-4-hydroxylase: phhA (NNL38_17505).
Mandelonitrile <=> Prunasin. Prunasin + H2O <=> Mandelonitrile + D-Glucose (R02558, EC 3.2.1.21). Catalysed by beta-glucosidase: NNL38_24255.
Prunasin <=> Amygdalin. Prunasin + D-Glucose <=> Amygdalin + H2O (R02985, EC 3.2.1.21). Catalysed by beta-glucosidase: NNL38_24255.
Quercetin <=> Isoquercitrin. Isoquercitrin + H2O <=> Quercetin + beta-D-Glucose (R13065, EC 3.2.1.21). Catalysed by beta-glucosidase: NNL38_24255.
4-Coumaryl alcohol <=> p-Hydroxyphenyl lignin (R04007, EC 1.11.1.21). Catalysed by catalase-peroxidase: katG.
Coniferyl alcohol <=> Guaiacyl lignin (R02596, EC 1.11.1.21). Catalysed by catalase-peroxidase: katG.
Sinapyl alcohol <=> Syringyl lignin (R03919, EC 1.11.1.21). Catalysed by catalase-peroxidase: katG.
Itaconate <=> Itaconyl-CoA. ATP + Itaconate + CoA <=> ADP + Orthophosphate + Itaconyl-CoA (R02404, EC 6.2.1.5). Catalysed by succinyl-CoA synthetase alpha subunit: sucD; succinyl-CoA synthetase beta subunit: sucC.
Glycerone phosphate <=> Methylglyoxal. Glycerone phosphate <=> Methylglyoxal + Orthophosphate (R01016, EC 4.2.3.3). Catalysed by methylglyoxal synthase: NNL38_10345.
2-Deoxy-5-keto-D-gluconic acid 6-phosphate <=> 2-Deoxy-5-keto-D-gluconic acid. 2-Deoxy-5-keto-D-gluconic acid + ATP <=> 2-Deoxy-5-keto-D-gluconic acid 6-phosphate + ADP (R05661, EC 2.7.1.92). Catalysed by 5-dehydro-2-deoxygluconokinase: iolC (NNL38_22670).
GTP <=> GMP. GTP + H2O <=> GMP + Diphosphate (R00426, EC 3.6.1.9). Catalysed by nucleoside triphosphate diphosphatase: mazG.
GTP <=> Guanosine 3'-diphosphate 5'-triphosphate. ATP + GTP <=> AMP + Guanosine 3'-diphosphate 5'-triphosphate (R00429, EC 2.7.6.5). Catalysed by GTP pyrophosphokinase: relA (NNL38_02460); GTP diphosphokinase / guanosine-3',5'-bis(diphosphate) 3'-diphosphatase: spoT (NNL38_00675).
Guanosine 3'-diphosphate 5'-triphosphate <=> Guanosine 3',5'-bis(diphosphate). Guanosine 3'-diphosphate 5'-triphosphate + H2O <=> Guanosine 3',5'-bis(diphosphate) + Orthophosphate (R03409, EC 3.6.1.11, 3.6.1.40). Catalysed by exopolyphosphatase / guanosine-5'-triphosphate,3'-diphosphate pyrophosphatase: gppA (NNL38_00290), ppx (NNL38_12675).
Guanosine 3',5'-bis(diphosphate) <=> GDP. Guanosine 3',5'-bis(diphosphate) + H2O <=> GDP + Diphosphate (R00336, EC 3.1.7.2). Catalysed by GTP diphosphokinase / guanosine-3',5'-bis(diphosphate) 3'-diphosphatase: spoT.
GDP <=> GTP. GTP + Pyruvate <=> GDP + Phosphoenolpyruvate (R00430, EC 2.7.1.40). Catalysed by pyruvate kinase: pyk, pykF.
GTP <=> 3',5'-Cyclic GMP. GTP <=> 3',5'-Cyclic GMP + Diphosphate (R00434, EC 4.6.1.1). Catalysed by adenylate cyclase, class 1: NNL38_15575.
GMP <=> Guanosine. ATP + Guanosine <=> ADP + GMP (R01228, EC 2.7.1.73). Catalysed by inosine kinase: NNL38_04345, NNL38_07535.
Guanine <=> GMP. GMP + Diphosphate <=> Guanine + 5-Phospho-alpha-D-ribose 1-diphosphate (R01229, EC 2.4.2.22, 2.4.2.8). Catalysed by hypoxanthine phosphoribosyltransferase: hpt (NNL38_01970); xanthine phosphoribosyltransferase: gpt (NNL38_12180).
Xanthine <=> Xanthosine 5'-phosphate. Xanthosine 5'-phosphate + Diphosphate <=> Xanthine + 5-Phospho-alpha-D-ribose 1-diphosphate (R02142, EC 2.4.2.22, 2.4.2.8). Catalysed by hypoxanthine phosphoribosyltransferase: hpt; xanthine phosphoribosyltransferase: gpt.
Xanthosine 5'-phosphate <=> Xanthosine. Xanthosine 5'-phosphate + H2O <=> Xanthosine + Orthophosphate (R02719, EC 3.1.3.5). Catalysed by 5'-nucleotidase: NNL38_24035; 5'/3'-nucleotidase: surE; 5'-nucleotidase / UDP-sugar diphosphatase: ushA.
Xanthosine <=> Xanthine. Xanthosine + Orthophosphate <=> Xanthine + alpha-D-Ribose 1-phosphate (R02297, EC 2.4.2.1). Catalysed by purine-nucleoside phosphorylase: deoD; purine/pyrimidine-nucleoside phosphorylase: NNL38_15005.
dGTP <=> dGMP. dGTP + H2O <=> dGMP + Diphosphate (R01855, EC 3.6.1.-). Catalysed by XTP/dITP diphosphohydrolase: NNL38_02190.
dGTP <=> Deoxyguanosine. dGTP + H2O <=> Deoxyguanosine + Triphosphate (R01856, EC 3.1.5.1). Catalysed by dGTPase: NNL38_11245.
Deoxyguanosine <=> dGMP. dGMP + H2O <=> Deoxyguanosine + Orthophosphate (R01968, EC 3.1.3.5, 3.1.3.89). Catalysed by 5'-nucleotidase: NNL38_24035; 5'/3'-nucleotidase: surE; 5'-deoxynucleotidase: yfbR (NNL38_11240); 5'-nucleotidase / UDP-sugar diphosphatase: ushA.
Deoxyguanosine <=> Guanine. Deoxyguanosine + Orthophosphate <=> Guanine + 2-Deoxy-D-ribose 1-phosphate (R01969, EC 2.4.2.1). Catalysed by purine-nucleoside phosphorylase: deoD.
GTP <=> dGTP. GTP + Formate <=> dGTP + CO2 + H2O (R11633, EC 1.1.98.6). Catalysed by ribonucleoside-triphosphate reductase (formate): nrdD (NNL38_22410).
Dihydrofolate <=> Folate. Dihydrofolate + NAD+ <=> Folate + NADH + H+ (R02235, EC 1.5.1.3). Catalysed by dihydrofolate reductase: folA.
Folate <=> Tetrahydrofolate. Tetrahydrofolate + 2 NAD+ <=> Folate + 2 NADH + 2 H+ (R00937, EC 1.5.1.3). Catalysed by dihydrofolate reductase: folA.
Tetrahydrofolate <=> 10-Formyltetrahydrofolate. 10-Formyltetrahydrofolate + H2O <=> Formate + Tetrahydrofolate (R00944, EC 3.5.1.10). Catalysed by formyltetrahydrofolate deformylase: purU (NNL38_04580), purU (NNL38_18145).
Folinic acid <=> 5,10-Methenyltetrahydrofolate. ATP + Folinic acid + H+ <=> ADP + Orthophosphate + 5,10-Methenyltetrahydrofolate (R02301, EC 6.3.3.2). Catalysed by 5-formyltetrahydrofolate cyclo-ligase: NNL38_02320.
Tetrahydrofolate <=> 10-Formyltetrahydrofolate. L-Methionyl-tRNA + 10-Formyltetrahydrofolate <=> Tetrahydrofolate + N-Formylmethionyl-tRNA (R03940, EC 2.1.2.9). Catalysed by methionyl-tRNA formyltransferase: fmt (NNL38_15815).
Tetrahydrofolate <=> 5,10-Methenyltetrahydrofolate. 5'-Phosphoribosylglycinamide + 5,10-Methenyltetrahydrofolate + H2O <=> 5'-Phosphoribosyl-N-formylglycinamide + Tetrahydrofolate (R04326, EC 2.1.2.2). Catalysed by phosphoribosylglycinamide formyltransferase 1: purN.
Folate <=> Tetrahydrofolate. Tetrahydrofolate + 2 NADP+ <=> Folate + 2 NADPH + 2 H+ (R00940, EC 1.5.1.3). Catalysed by dihydrofolate reductase: folA.
Dihydrofolate <=> Folate. Dihydrofolate + NADP+ <=> Folate + NADPH + H+ (R02236, EC 1.5.1.3). Catalysed by dihydrofolate reductase: folA.
L-Methionine <=> Methanethiol. O-Acetyl-L-homoserine + Methanethiol <=> L-Methionine + Acetate (R00651, EC 2.5.1.49). Catalysed by O-acetylhomoserine (thiol)-lyase: NNL38_23620.
Thiosulfate <=> Sulfite. Thiosulfate + Cyanide ion <=> Sulfite + Thiocyanate (R01931, EC 2.8.1.1). Catalysed by thiosulfate/3-mercaptopyruvate sulfurtransferase: NNL38_24175; thiosulfate sulfurtransferase: glpE (NNL38_00480).
P1,P4-Bis(5'-adenosyl)tetraphosphate <=> ADP. P1,P4-Bis(5'-adenosyl)tetraphosphate + H2O <=> 2 ADP (R00125, EC 3.6.1.41). Catalysed by bis(5'-nucleosyl)-tetraphosphatase (symmetrical): apaH (NNL38_14155).
AMP <=> Adenine. AMP + H2O <=> Adenine + D-Ribose 5-phosphate (R00182, EC 3.2.2.4). Catalysed by pyrimidine/purine-5'-nucleotide nucleosidase: ppnN (NNL38_02920).
Adenosine <=> Adenine. Adenosine + Orthophosphate <=> Adenine + alpha-D-Ribose 1-phosphate (R01561, EC 2.4.2.1). Catalysed by purine-nucleoside phosphorylase: deoD; purine-nucleoside/S-methyl-5'-thioadenosine phosphorylase / adenosine deaminase: pgeF; purine/pyrimidine-nucleoside phosphorylase: NNL38_15005.
AMP <=> Adenine. AMP + Diphosphate <=> Adenine + 5-Phospho-alpha-D-ribose 1-diphosphate (R00190, EC 2.4.2.7). Catalysed by adenine phosphoribosyltransferase: apt (NNL38_04300).
ATP <=> AMP. ATP + H2O <=> AMP + Diphosphate (R00087, EC 3.6.1.9). Catalysed by nucleoside triphosphate diphosphatase: mazG.
ATP <=> 3',5'-Cyclic AMP. ATP <=> 3',5'-Cyclic AMP + Diphosphate (R00089, EC 4.6.1.1). Catalysed by adenylate cyclase, class 1: NNL38_15575.
3',5'-Cyclic AMP <=> AMP. 3',5'-Cyclic AMP + H2O <=> AMP (R00191, EC 3.1.4.53). Catalysed by 3',5'-cyclic-AMP phosphodiesterase: cpdA (NNL38_13845).
dATP <=> dADP. dATP + Pyruvate <=> dADP + Phosphoenolpyruvate (R01138, EC 2.7.1.40). Catalysed by pyruvate kinase: pyk, pykF.
dADP <=> dAMP. ATP + dAMP <=> ADP + dADP (R01547, EC 2.7.4.3). Catalysed by adenylate kinase: adk.
dAMP <=> Deoxyadenosine. dAMP + H2O <=> Deoxyadenosine + Orthophosphate (R02088, EC 3.1.3.5, 3.1.3.89). Catalysed by 5'-nucleotidase: NNL38_24035; 5'/3'-nucleotidase: surE; 5'-deoxynucleotidase: yfbR; 5'-nucleotidase / UDP-sugar diphosphatase: ushA.
Deoxyadenosine <=> Deoxyinosine. Deoxyadenosine + H2O <=> Deoxyinosine + Ammonia (R02556, EC 3.5.4.4). Catalysed by adenosine deaminase: add.
Deoxyadenosine <=> Adenine. Deoxyadenosine + Orthophosphate <=> Adenine + 2-Deoxy-D-ribose 1-phosphate (R02557, EC 2.4.2.1). Catalysed by purine-nucleoside phosphorylase: deoD.
ATP <=> dATP. ATP + Formate <=> dATP + CO2 + H2O (R11634, EC 1.1.98.6). Catalysed by ribonucleoside-triphosphate reductase (formate): nrdD.
L-Methionine <=> L-Methionine S-oxide. L-Methionine + Thioredoxin disulfide + H2O <=> L-Methionine S-oxide + Thioredoxin (R02025, EC 1.8.4.14). Catalysed by L-methionine (R)-S-oxide reductase: NNL38_08015.
Cob(I)yrinate a,c diamide <=> Adenosyl cobyrinate a,c diamide. Cob(I)yrinate a,c diamide + ATP <=> Adenosyl cobyrinate a,c diamide + Triphosphate (R05220, EC 2.5.1.17). Catalysed by cob(I)alamin adenosyltransferase: cobO.
1-(5'-Phosphoribosyl)-5-amino-4-imidazolecarboxamide <=> 5-Amino-4-imidazolecarboxyamide. 1-(5'-Phosphoribosyl)-5-amino-4-imidazolecarboxamide + Diphosphate <=> 5-Amino-4-imidazolecarboxyamide + 5-Phospho-alpha-D-ribose 1-diphosphate (R04378, EC 2.4.2.7). Catalysed by adenine phosphoribosyltransferase: apt.
IMP <=> Inosine. ATP + Inosine <=> ADP + IMP (R01131, EC 2.7.1.73). Catalysed by inosine kinase: NNL38_04345, NNL38_07535.
Hypoxanthine <=> Adenine. Adenine + H2O <=> Hypoxanthine + Ammonia (R01244, EC 3.5.4.2). Catalysed by adenine deaminase: NNL38_16195.
Hypoxanthine <=> Deoxyinosine. Deoxyinosine + Orthophosphate <=> Hypoxanthine + 2-Deoxy-D-ribose 1-phosphate (R02748, EC 2.4.2.1). Catalysed by purine-nucleoside phosphorylase: deoD.
IMP <=> Hypoxanthine. IMP + Diphosphate <=> Hypoxanthine + 5-Phospho-alpha-D-ribose 1-diphosphate (R01132, EC 2.4.2.8). Catalysed by hypoxanthine phosphoribosyltransferase: hpt.
IMP <=> GMP. IMP + Ammonia + NADP+ <=> GMP + NADPH + H+ (R01134, EC 1.7.1.7). Catalysed by GMP reductase: NNL38_22110.
Dimethylallyl diphosphate <=> tRNA containing 6-isopentenyladenosine. Dimethylallyl diphosphate + tRNA adenine <=> Diphosphate + tRNA containing 6-isopentenyladenosine (R01122, EC 2.5.1.75). Catalysed by tRNA dimethylallyltransferase: miaA (NNL38_14695).
3-Methyl-2-oxobutanoic acid <=> L-Valine. L-Valine + Pyruvate <=> 3-Methyl-2-oxobutanoic acid + L-Alanine (R01215, EC 2.6.1.66). Catalysed by valine--pyruvate aminotransferase: NNL38_00030; alanine-synthesizing transaminase: NNL38_11235.
3-Methyl-2-oxobutanoic acid <=> [Dihydrolipoyllysine-residue (2-methylpropanoyl)transferase] S-(2-methylpropanoyl)dihydrolipoyllysine. 3-Methyl-2-oxobutanoic acid + Enzyme N6-(lipoyl)lysine <=> [Dihydrolipoyllysine-residue (2-methylpropanoyl)transferase] S-(2-methylpropanoyl)dihydrolipoyllysine + CO2 (R01701, EC 1.2.4.4). Catalysed by 2-oxoisovalerate dehydrogenase E1 component subunit alpha: pdhA; 2-oxoisovalerate dehydrogenase E1 component subunit beta: NNL38_24240.
2-Oxobutanoate <=> Propanoyl-CoA. 2-Oxobutanoate + CoA <=> Propanoyl-CoA + Formate (R06987, EC 2.3.1.54). Catalysed by formate C-acetyltransferase: pflB.
2-Oxobutanoate <=> 2-(alpha-Hydroxypropyl)thiamine diphosphate. 2-Oxobutanoate + Thiamin diphosphate <=> 2-(alpha-Hydroxypropyl)thiamine diphosphate + CO2 (R10996, EC 1.2.4.4). Catalysed by 2-oxoisovalerate dehydrogenase E1 component subunit alpha: pdhA; 2-oxoisovalerate dehydrogenase E1 component subunit beta: NNL38_24240.
2-(alpha-Hydroxypropyl)thiamine diphosphate <=> Enzyme N6-(S-propyldihydrolipoyl)lysine. 2-(alpha-Hydroxypropyl)thiamine diphosphate + Enzyme N6-(lipoyl)lysine <=> Enzyme N6-(S-propyldihydrolipoyl)lysine + Thiamin diphosphate (R10997, EC 1.2.4.4). Catalysed by 2-oxoisovalerate dehydrogenase E1 component subunit alpha: pdhA; 2-oxoisovalerate dehydrogenase E1 component subunit beta: NNL38_24240.
(S)-3-Methyl-2-oxopentanoic acid <=> [Dihydrolipoyllysine-residue (2-methylpropanoyl)transferase] S-(2-methylbutanoyl)dihydrolipoyllysine. (S)-3-Methyl-2-oxopentanoic acid + Enzyme N6-(lipoyl)lysine <=> [Dihydrolipoyllysine-residue (2-methylpropanoyl)transferase] S-(2-methylbutanoyl)dihydrolipoyllysine + CO2 (R04225, EC 1.2.4.4). Catalysed by 2-oxoisovalerate dehydrogenase E1 component subunit alpha: pdhA; 2-oxoisovalerate dehydrogenase E1 component subunit beta: NNL38_24240.
(S)-2-Methylbutanoyl-CoA <=> [Dihydrolipoyllysine-residue (2-methylpropanoyl)transferase] S-(2-methylbutanoyl)dihydrolipoyllysine. (S)-2-Methylbutanoyl-CoA + Enzyme N6-(dihydrolipoyl)lysine <=> CoA + [Dihydrolipoyllysine-residue (2-methylpropanoyl)transferase] S-(2-methylbutanoyl)dihydrolipoyllysine (R03174, EC 2.3.1.168). Catalysed by 2-oxoisovalerate dehydrogenase E2 component (dihydrolipoyl transacylase): NNL38_24245.
D-Fructose 1-phosphate <=> Glycerone phosphate. D-Fructose 1-phosphate <=> Glycerone phosphate + D-Glyceraldehyde (R02568, EC 4.1.2.13). Catalysed by fructose-bisphosphate aldolase, class II: fbaA.
D-Fructose 1-phosphate <=> D-Fructose 1,6-bisphosphate. ATP + D-Fructose 1-phosphate <=> ADP + D-Fructose 1,6-bisphosphate (R13203, EC 2.7.1.56). Catalysed by 1-phosphofructokinase: pfkB (NNL38_06840).
D-Fructose <=> D-Fructose 1-phosphate. Protein N(pi)-phospho-L-histidine + D-Fructose <=> Protein histidine + D-Fructose 1-phosphate (R03232, EC 2.7.1.202). Catalysed by fructose PTS system EIIBC or EIIC component: fruA (NNL38_06845).
alpha-D-Glucose <=> Dextrin. Dextrin + H2O <=> D-Glucose + Dextrin (R01791, EC 3.2.1.10). Catalysed by oligo-1,6-glucosidase: NNL38_22930.
alpha-D-Glucose 6-phosphate <=> alpha-D-Glucose. Protein N(pi)-phospho-L-histidine + D-Glucose <=> Protein histidine + alpha-D-Glucose 6-phosphate (R02738, EC 2.7.1.199). Catalysed by sugar PTS system EIIA component: crr (NNL38_12045); glucose PTS system EIICB or EIICBA component: ptsG (NNL38_07755), ptsG (NNL38_10485), ptsG (NNL38_19185); maltose/glucose PTS system EIICB component: NNL38_18560.
CTP <=> CMP. CTP + H2O <=> CMP + Diphosphate (R00515, EC 3.6.1.65, 3.6.1.9). Catalysed by nucleoside triphosphate diphosphatase: mazG; (d)CTP diphosphatase: NNL38_11150.
CMP <=> Cytosine. CMP + H2O <=> Cytosine + D-Ribose 5-phosphate (R00510, EC 3.2.2.10). Catalysed by pyrimidine/purine-5'-nucleotide nucleosidase: ppnN.
CMP <=> Cytidine. CMP + H2O <=> Cytidine + Orthophosphate (R00511, EC 3.1.3.5, 3.1.3.-). Catalysed by 5'-nucleotidase: NNL38_24035; 5'/3'-nucleotidase: surE; pyrimidine 5'-nucleotidase: yjjG (NNL38_22525); 5'-nucleotidase / UDP-sugar diphosphatase: ushA.
Cytidine <=> Uridine. Cytidine + H2O <=> Uridine + Ammonia (R01878, EC 3.5.4.5). Catalysed by cytidine deaminase: cdd (NNL38_08540), NNL38_16950.
Uracil <=> Cytosine. Cytosine + H2O <=> Uracil + Ammonia (R00974, EC 3.5.4.1). Catalysed by cytosine/creatinine deaminase: NNL38_08675.
Cytidine <=> Cytosine. Cytidine + Orthophosphate <=> Cytosine + alpha-D-Ribose 1-phosphate (R02296, EC 2.4.2.2). Catalysed by purine/pyrimidine-nucleoside phosphorylase: NNL38_15005.
CMP <=> Cytidine. ATP + Cytidine <=> ADP + CMP (R00513, EC 2.7.1.48). Catalysed by uridine kinase: udk (NNL38_10645).
CMP <=> Cytidine. UTP + Cytidine <=> UDP + CMP (R00516). Catalysed by uridine kinase: udk.
CMP <=> Cytidine. GTP + Cytidine <=> GDP + CMP (R00517, EC 2.7.1.48). Catalysed by uridine kinase: udk.
CMP <=> Cytidine. dATP + Cytidine <=> dADP + CMP (R01548). Catalysed by uridine kinase: udk.
CMP <=> Cytidine. dGTP + Cytidine <=> dGDP + CMP (R02091). Catalysed by uridine kinase: udk.
CMP <=> Cytidine. dCTP + Cytidine <=> dCDP + CMP (R02371). Catalysed by uridine kinase: udk.
CMP <=> Cytidine. dUTP + Cytidine <=> dUDP + CMP (R02372). Catalysed by uridine kinase: udk.
CDP <=> CMP. ATP + CMP <=> ADP + CDP (R00512, EC 2.7.4.25). Catalysed by CMP/dCMP kinase: cmk (NNL38_05335).
dCTP <=> dCMP. dCTP + H2O <=> dCMP + Diphosphate (R01668, EC 3.6.1.65). Catalysed by (d)CTP diphosphatase: NNL38_11150.
dUDP <=> dUMP. ATP + dUMP <=> ADP + dUDP (R02098, EC 2.7.4.9). Catalysed by dTMP kinase: tmk.
dUMP <=> dCMP. dCMP + H2O <=> dUMP + Ammonia (R01663, EC 3.5.4.12). Catalysed by dCMP deaminase: NNL38_22870.
dUTP <=> UTP. UTP + Formate <=> dUTP + CO2 + H2O (R11635, EC 1.1.98.6). Catalysed by ribonucleoside-triphosphate reductase (formate): nrdD.
CTP <=> dCTP. CTP + Formate <=> dCTP + CO2 + H2O (R11636, EC 1.1.98.6). Catalysed by ribonucleoside-triphosphate reductase (formate): nrdD.
Glutaconyl-1-CoA <=> Crotonoyl-CoA. Glutaconyl-1-CoA <=> Crotonoyl-CoA + CO2 (R03028, EC 1.3.8.6, 7.2.4.5). Catalysed by carboxybiotin decarboxylase: NNL38_02635.
D-Serine <=> Pyruvate. D-Serine <=> Pyruvate + Ammonia (R00221, EC 4.3.1.18). Catalysed by D-serine dehydratase: NNL38_16920.
L-Serine <=> Dehydroalanine. L-Serine <=> Dehydroalanine + H2O (R00590, EC 4.3.1.17). Catalysed by L-serine dehydratase: NNL38_05515, NNL38_18170.
L-Serine <=> 5,10-Methylenetetrahydromethanopterin. L-Serine + 5,6,7,8-Tetrahydromethanopterin <=> 5,10-Methylenetetrahydromethanopterin + Glycine + H2O (R09099, EC 2.1.2.1). Catalysed by glycine hydroxymethyltransferase: NNL38_12375, NNL38_18175, NNL38_23245.
D-Glycerate <=> 2-Hydroxy-3-oxopropanoate. D-Glycerate + NAD+ <=> 2-Hydroxy-3-oxopropanoate + NADH + H+ (R01745, EC 1.1.1.60). Catalysed by 2-hydroxy-3-oxopropionate reductase: NNL38_21965.
D-Glycerate <=> 2-Hydroxy-3-oxopropanoate. D-Glycerate + NADP+ <=> 2-Hydroxy-3-oxopropanoate + NADPH + H+ (R01747, EC 1.1.1.60). Catalysed by 2-hydroxy-3-oxopropionate reductase: NNL38_21965.
Chitobiose <=> N-Acetyl-D-glucosamine. Chitobiose + H2O <=> 2 N-Acetyl-D-glucosamine (R00022, EC 3.2.1.52). Catalysed by beta-N-acetylhexosaminidase: nagZ (NNL38_24210); hexosaminidase: NNL38_13570.
Chitobiose <=> N-Acetyl-alpha-D-glucosamine 1-phosphate. Chitobiose + Orthophosphate <=> N-Acetyl-D-glucosamine + N-Acetyl-alpha-D-glucosamine 1-phosphate (R09942, EC 2.4.1.280). Catalysed by N,N'-diacetylchitobiose phosphorylase: NNL38_13575.
Uroporphyrinogen I <=> Coproporphyrinogen I. Uroporphyrinogen I <=> Coproporphyrinogen I + 4 CO2 (R04972, EC 4.1.1.37). Catalysed by uroporphyrinogen decarboxylase: hemE.
Heme <=> Heme O. Heme + H2O + trans,trans-Farnesyl diphosphate <=> Heme O + Diphosphate (R07411, EC 2.5.1.141). Catalysed by heme o synthase: cyoE (NNL38_00575), cyoE (NNL38_17835).
Heme O <=> Heme A. Heme O + H2O + 2 Acceptor <=> Heme A + 2 Reduced acceptor (R07412, EC 1.17.99.9). Catalysed by heme a synthase: NNL38_00570.
Hydroxyproline <=> L-1-Pyrroline-3-hydroxy-5-carboxylate. Hydroxyproline + NAD+ <=> L-1-Pyrroline-3-hydroxy-5-carboxylate + NADH + H+ (R03291, EC 1.5.1.2). Catalysed by pyrroline-5-carboxylate reductase: proC.
Hydroxyproline <=> L-1-Pyrroline-3-hydroxy-5-carboxylate. Hydroxyproline + NADP+ <=> L-1-Pyrroline-3-hydroxy-5-carboxylate + NADPH + H+ (R03293, EC 1.5.1.2). Catalysed by pyrroline-5-carboxylate reductase: proC.
alpha-D-Ribose 1-phosphate <=> D-Ribose 5-phosphate (R01057, EC 5.4.2.2, 5.4.2.7). Catalysed by phosphoglucomutase: pgm; phosphopentomutase: deoB (NNL38_12985), NNL38_17640.
UMP <=> UTP. UTP + H2O <=> UMP + Diphosphate (R00662, EC 3.6.1.9). Catalysed by nucleoside triphosphate diphosphatase: mazG.
UMP <=> Uridine. UMP + H2O <=> Uridine + Orthophosphate (R00963, EC 3.1.3.5, 3.1.3.-). Catalysed by 5'-nucleotidase: NNL38_24035; 5'/3'-nucleotidase: surE; pyrimidine 5'-nucleotidase: yjjG; 5'-nucleotidase / UDP-sugar diphosphatase: ushA.
UMP <=> Uracil. UMP + Diphosphate <=> Uracil + 5-Phospho-alpha-D-ribose 1-diphosphate (R00966, EC 2.4.2.9). Catalysed by uracil phosphoribosyltransferase: upp (NNL38_03295).
UMP <=> Uridine. UTP + Uridine <=> UDP + UMP (R00967). Catalysed by uridine kinase: udk.
UMP <=> Uridine. GTP + Uridine <=> GDP + UMP (R00968, EC 2.7.1.48). Catalysed by uridine kinase: udk.
UMP <=> Uridine. ITP + Uridine <=> IDP + UMP (R00970). Catalysed by uridine kinase: udk.
UMP <=> Uridine. dGTP + Uridine <=> dGDP + UMP (R01880). Catalysed by uridine kinase: udk.
UMP <=> Uridine. dTTP + Uridine <=> dTDP + UMP (R02097). Catalysed by uridine kinase: udk.
UMP <=> Uridine. dCTP + Uridine <=> dCDP + UMP (R02327). Catalysed by uridine kinase: udk.
UMP <=> Uridine. dUTP + Uridine <=> dUDP + UMP (R02332). Catalysed by uridine kinase: udk.
UMP <=> Uracil. UMP + H2O <=> Uracil + D-Ribose 5-phosphate (R12955, EC 3.2.2.10). Catalysed by pyrimidine/purine-5'-nucleotide nucleosidase: ppnN.
Riboflavin <=> FMN. FMN + H2O <=> Riboflavin + Orthophosphate (R00548, EC 3.1.3.102). Catalysed by FMN hydrolase / 5-amino-6-(5-phospho-D-ribitylamino)uracil phosphatase: yigB.
Thiamin diphosphate <=> Thiamin monophosphate. Thiamin diphosphate + H2O <=> Thiamin monophosphate + Orthophosphate (R00615, EC 3.6.1.-). Catalysed by ribosome biogenesis GTPase / thiamine phosphate phosphatase: rsgA.
Thiamin diphosphate <=> Thiamin triphosphate. Thiamin diphosphate + ADP <=> Thiamin triphosphate + AMP (R11319, EC 2.7.4.3). Catalysed by adenylate kinase: adk.
Inositol 1-phosphate <=> myo-Inositol. Inositol 1-phosphate + H2O <=> myo-Inositol + Orthophosphate (R01185, EC 3.1.3.25). Catalysed by myo-inositol-1(or 4)-monophosphatase: suhB, NNL38_20485.
myo-Inositol <=> 2,4,6/3,5-Pentahydroxycyclohexanone. myo-Inositol + NAD+ <=> 2,4,6/3,5-Pentahydroxycyclohexanone + NADH + H+ (R01183, EC 1.1.1.18). Catalysed by myo-inositol 2-dehydrogenase / D-chiro-inositol 1-dehydrogenase: iolG (NNL38_22685).
2,4,6/3,5-Pentahydroxycyclohexanone <=> 3D-3,5/4-Trihydroxycyclohexane-1,2-dione. 2,4,6/3,5-Pentahydroxycyclohexanone <=> 3D-3,5/4-Trihydroxycyclohexane-1,2-dione + H2O (R02782, EC 4.2.1.44). Catalysed by inosose dehydratase: iolE (NNL38_22675).
3D-3,5/4-Trihydroxycyclohexane-1,2-dione <=> 5-Deoxy-D-glucuronate. 3D-3,5/4-Trihydroxycyclohexane-1,2-dione + H2O <=> 5-Deoxy-D-glucuronate (R08603, EC 3.7.1.22). Catalysed by 3D-(3,5/4)-trihydroxycyclohexane-1,2-dione acylhydrolase (decyclizing): iolD (NNL38_22665).
5-Deoxy-D-glucuronate <=> 2-Deoxy-5-keto-D-gluconic acid (R08503, EC 5.3.1.30). Catalysed by 5-deoxy-glucuronate isomerase: iolB (NNL38_22660).
Menaquinone <=> Menaquinol. Menaquinone + H+ + NADH <=> Menaquinol + NAD+ (R02964, EC 1.6.5.2). Catalysed by NAD(P)H dehydrogenase (quinone): NNL38_07370; NAD(P)H dehydrogenase (quinone): wrbA (NNL38_03315).
2-Polyprenyl-6-methoxyphenol <=> 2-Polyprenyl-6-methoxy-1,4-benzoquinone. 2-Polyprenyl-6-methoxyphenol + Oxygen <=> 2-Polyprenyl-6-methoxy-1,4-benzoquinone + H2O (R08773, EC 1.14.13.-). Catalysed by 2-octaprenyl-6-methoxyphenol hydroxylase: ubiH.
2-Polyprenyl-6-methoxy-1,4-benzoquinone <=> 2-Polyprenyl-3-methyl-6-methoxy-1,4-benzoquinone. 2-Polyprenyl-6-methoxy-1,4-benzoquinone + S-Adenosyl-L-methionine <=> 2-Polyprenyl-3-methyl-6-methoxy-1,4-benzoquinone + S-Adenosyl-L-homocysteine (R08774). Catalysed by demethylmenaquinone methyltransferase / 2-methoxy-6-polyprenyl-1,4-benzoquinol methylase: ubiE.
2-Polyprenyl-3-methyl-6-methoxy-1,4-benzoquinone <=> 2-Polyprenyl-3-methyl-5-hydroxy-6-methoxy-1,4-benzoquinone. 2-Polyprenyl-3-methyl-6-methoxy-1,4-benzoquinone + Reduced acceptor + Oxygen <=> 2-Polyprenyl-3-methyl-5-hydroxy-6-methoxy-1,4-benzoquinone + Acceptor + H2O (R08775, EC 1.14.13.-). Catalysed by 3-demethoxyubiquinol 3-hydroxylase: NNL38_03455.
